One subsystem of Path2Models BMID000000140395, a genome-scale metabolic model of Xylanimonas cellulosilytica (strain DSM 15894 / CECT 5975 / LMG 20990 / XIL07): 3 reactions and 8 genes.
The model assigns no subsystems; reactions are grouped by the KEGG pathway of their KEGG reaction, so a group may be only a fragment of its pathway. Arrows are two-way because the pipeline did not curate directions.

reaction | equation | compartment | EC | gene rule | PMID
ATP:D-glucose 6-phosphotransferase | H(+) + beta-D-glucose 6-phosphate(2-) + ADP <-> ATP + D-glucopyranose | intracellular | 2.7.1.1, 2.7.1.2 | Xcel_2002 or Xcel_2121 | -
FMNH2:NADP+ oxidoreductase | 2 H(+) + flavin mononucleotide + NADPH <-> FMNH2 + NADP(+) | intracellular | 1.5.1.-, 1.5.1.29, 1.5.1.38, 1.5.1.39 | Xcel_1772 or Xcel_1978 or MetaCyc_GHA2_1803_MONOMER or MetaCyc_GHA2_2015_MONOMER | -
FMNH2:NAD+ oxidoreductase | 2 H(+) + NADH(2-) + flavin mononucleotide <-> FMNH2 + NAD(+) | intracellular | 1.5.1.-, 1.5.1.29, 1.5.1.39, 1.5.1.41, 1.5.1.42 | Xcel_1772 or Xcel_1978 or MetaCyc_GHA2_317_MONOMER or MetaCyc_GHA2_329_MONOMER | -

Subsystem: Butirosin and neomycin biosynthesis